A KEGG organism pathway
Organism: Rhodococcus sp. M8-50 (Prokaryotes > Bacteria > Actinomycetota > Rhodococcus)
Derived from the reference map by orthology, which does not show that the pathway is active here.
Only part of this genome's gene assignments is listed here.

## Genes
- mraY (QWW67_05075): phospho-N-acetylmuramoyl-pentapeptide-transferase [K01000; EC 2.7.8.13]
- alr (QWW67_07735): alanine racemase [K01775; EC 5.1.1.1]
- QWW67_05990: D-alanine--D-alanine ligase family protein [K01921; EC 6.3.2.4]
- murF (QWW67_05080): UDP-N-acetylmuramoyl-tripeptide--D-alanyl-D-alanine ligase [K01929; EC 6.3.2.10]
- murG (QWW67_05060): UDP-N-acetylglucosamine--N-acetylmuramyl-(pentapeptide) pyrophosphoryl-undecaprenol N-acetylglucosamine transferase [K02563; EC 2.4.1.227]

This pathway is Vancomycin resistance - Rhodococcus sp. M8-50.
KEGG pathway rhos01502
Class: Human Diseases > Drug resistance: antimicrobial

Vancomycin (VCM) is a glycopeptide antibiotic agent that inhibits the synthesis of peptidolgycan in the production of bacterial cell walls. It is active in most Gram-positive bacteria and acts by binding to the D-Ala-D-Ala C-terminus of pentapeptide, thus blocking the addition of subunits to the peptidoglycan backbone. The resistance to VCM was first described among enterococci in the late 1980s in Europe. Subsequently, vancomycin-resistant enteococci (VRE) have been observed in many countries. The genes encoding resistance are carried on plasmids that can tranfer themselves from cell to cell and on tranponsons that can jump from plamids to the chromosome. Up to now, at least six resistance operon types are characterized, namely VanA, VanB, VanC, VanD, VanE and VanG. The VanA and VanB operons are detected on plasmids or in the chromosome, whereas the rest are found in the chromosome. In addition, Streptomyces, which is non-pathogenic, non-glycopeptide-producing actinomycete, also shows high-level resistance to VCM. In Streptomyces, novel genes (vanK and vanJ) are characterized with no counterparts found in the resistance clusters of pathogenic bacteria. The expression of vancomycin resistance pathway is induced by the VanS-VanR two component system, and D-Ala-D-Lac or D-Ala-D-Ser dipsipeptides are formed in place of D-Ala-D-Ala dipeptide. Thus, VCM cannot bind to pentadepsipeptide[D-Lac] or pentadepsipeptide[D-Ser]. The D-Ala-D-Lac variation shows high levels of resistance to VCM, especially in VanA type, wheras the D-Ala-D-Ser variation shows low levels of resistance. The modified pepidoglycan can interact with cross-linking enzymes (PBPs), thus cell wall is successfully formed.
